N-glycan degradation in Salmonella enterica subsp enterica serovar Agona str 37 F 02
Subsystem of AGORA2 Salmonella enterica subsp enterica serovar Agona str 37 F 02, a genome-scale metabolic model of Salmonella enterica subsp enterica serovar Agona str 37 F 02, version 2.01. It holds 8 reactions and 9 genes.

1. alpha-L-fucoside fucohydrolase
   alpha-L-Fucoside + H2O ⇌ L-fucose + alcohol  (cytosol)
   Genes: WP_000024783.1

2. CMP-N-acetylneuraminate:alpha-N-acetylneuraminyl-2,3-beta-D-galactoside alpha-2,8-N-acetylneuraminyltransferase
   CMP-N-acetyl-beta-neuraminate(2-) + alpha-N-acetylneuraminosyl-(2->3)-beta-D-galactosyl-(1->4)-beta-D-glucosylceramide(1-) ⇌ CMP + GD3 + H+  (cytosol)
   Genes: SA37_RS15125 or WP_000348074.1

3. CMP-N-acetylneuraminate:alpha-N-acetylneuraminyl-2,3-beta-D-galactoside alpha-2,8-N-acetylneuraminyltransferase
   alpha-N-Acetylneuraminyl-2,3-beta-D-galactosyl-R + CMP-N-acetyl-beta-neuraminate(2-) ⇌ alpha-N-Acetylneuraminyl-2,8-alpha-N-acetylneuraminyl-2,3-beta-D- galactosyl-R + CMP + H+  (cytosol)
   Genes: WP_000348074.1 or SA37_RS15125

4. Acylneuraminyl hydrolase
   N-acetylneuraminate + GT1b ⇌ GQ1 + H2O  (cytosol)
   Genes: SA37_RS22045 or WP_000871527.1

5. Acylneuraminyl hydrolase
   N-acetylneuraminate + D-galactosyl-N-acylsphingosine + H+ ⇌ N-Acetylneuraminyl-Galactosylceramide + H2O  (cytosol)
   Genes: WP_000871527.1 or SA37_RS22045

6. beta-L-galactose-1-phosphate phosphohydrolase
   D-galactopyranose 1-phosphate + H2O ⇌ L-Galactose + phosphate  (cytosol)
   Genes: WP_000830109.1

7. Dolichyl-beta-D-mannosyl-phosphate dolichylphosphohydrolase
   Dolichyl phosphate D-mannose, human liver homolog + 10 H2O ⇌ dolichyl phosphate(2-) + 10 H+ + 10 D-Mannose  (cytosol)
   Genes: WP_000595626.1

8. UDP-alpha-D-galactose:D-galactosyl-(1->4)-beta-D-glucosyl-R 3-beta-galactosyltransferase
   D-Galactosyl-1,4-beta-D-glucosyl-R + UDP-D-galactose(2-) ⇌ D-Galactosyl-1,3-beta-D-galactosyl-1,4-beta-D-glucosyl-R + H+ + UDP  (cytosol)
   Genes: WP_000741214.1 or SA37_RS26380

Genes: WP_000024783.1, SA37_RS15125, WP_000348074.1, SA37_RS22045, WP_000871527.1, WP_000830109.1, WP_000595626.1, WP_000741214.1, SA37_RS26380